Urea cycle in Dysgonomonas gadei ATCC BAA-286
Subsystem of AGORA 1.03 Dysgonomonas gadei ATCC BAA-286, a genome-scale metabolic model of Dysgonomonas gadei ATCC BAA-286. It holds 8 reactions and 8 genes.

1. N-acetylglutamate synthase, EC 2.3.1.1
   Acetyl-CoA + L-glutamate(1-) => N-acetyl-L-glutamate(2-) + CoA + H+  (cytosol)
   Genes: 742766.3.peg.2121

2. Acetylornithine deacetylase, reversible
   N(2)-acetyl-L-ornithine + H2O <=> acetate + Ornithine  (cytosol)
   Genes: g.3127.peg.1644

3. L Citrulline N5 carbamoyldihydrolase
   L-citrulline + H2O + 2 H+ <=> CO2 + Ammonium + Ornithine  (cytosol)
   Genes: g.3127.peg.1863

4. ornithine carbamoyltransferase, EC 2.1.3.3
   Carbamoyl phosphate + Ornithine <=> L-citrulline + H+ + phosphate  (cytosol)
   Genes: g.3127.peg.2475

5. Ornithine Decarboxylase, EC 4.1.1.17
   H+ + Ornithine => CO2 + Putrescine  (cytosol)
   Genes: g.3127.peg.3285

6. N-acetyl-g-glutamyl-phosphate reductase, EC 1.2.1.38
   2-acetamido-5-oxopentanoate + NADP+ + phosphate <=> N-acetyl-L-gamma-glutamyl phosphate(3-) + H+ + NADPH  (cytosol)
   Genes: 742766.3.peg.2118

7. L-Glutamate 5-Semialdehyde Dehydratase (Spontaneous)
   L-Glutamate 5-semialdehyde => 1-Pyrroline-5-carboxylate + H2O + H+  (cytosol)
   Genes: unknown gene

8. 2-Oxoglutaramate Amidohydrolase, EC 3.5.1.111, 3.5.1.3
   2-oxoglutaramate + H2O => 2-Oxoglutarate + Ammonium  (cytosol)
   Genes: g.3127.peg.352 or g.3127.peg.1709